Glycolysis / Gluconeogenesis in an organism or community that the file does not name
Subsystem of SRR9275011.asm1 (Gibbons-Lab/2021_microbiome_course_data), a genome-scale metabolic model of an organism or community that the file does not name. It holds 23 reactions and 25 genes.
The model file names no subsystems; reactions are grouped by the subsystem or pathway that their identifiers have in BiGG, VMH, KEGG or MetaCyc, so a group may be only a fragment of its pathway.

- Ethanol + Nicotinamide adenine dinucleotide phosphate <=> Acetaldehyde + H+ + Nicotinamide adenine dinucleotide phosphate - reduced in the cytosol. Alcohol dehydrogenase (ethanol, NADP) (EC 1.1.1.1, 1.1.1.184, 1.1.1.2, 1.1.1.21, 1.1.1.71), encoded by k141_32_1 or k141_49_12 or k141_69_137.
- D-Glycerate 2-phosphate <=> H2O + Phosphoenolpyruvate in the cytosol. Enolase (EC 4.2.1.11), encoded by k141_20_5.
- ADP + H+ + Phosphoenolpyruvate => ATP + Pyruvate in the cytosol. Pyruvate kinase (EC 2.7.1.40), encoded by k141_83_37.
- L-Lactate + Nicotinamide adenine dinucleotide <=> H+ + Nicotinamide adenine dinucleotide - reduced + Pyruvate in the cytosol. L-lactate dehydrogenase (EC 1.1.1.27), encoded by k141_32_17 or k141_92_24 or (k141_32_17 and k141_92_24).
- Coenzyme A + Nicotinamide adenine dinucleotide + Pyruvate => Acetyl-CoA + CO2 + Nicotinamide adenine dinucleotide - reduced in the cytosol. Pyruvate dehydrogenase (EC 1.2.1.51, 1.2.4.1, 1.8.1.4, 2.3.1.12), encoded by k141_37_5 or k141_69_65.
- D-Fructose 1,6-bisphosphate <=> Dihydroxyacetone phosphate + Glyceraldehyde 3-phosphate in the cytosol. Fructose-bisphosphate aldolase (EC 4.1.2.13), encoded by k141_86_11.
- Dihydroxyacetone phosphate <=> Glyceraldehyde 3-phosphate in the cytosol. Triose-phosphate isomerase (EC 5.3.1.1), encoded by k141_92_26 or k141_92_27.
- Glyceraldehyde 3-phosphate + Nicotinamide adenine dinucleotide + Phosphate <=> 3-Phospho-D-glyceroyl phosphate + H+ + Nicotinamide adenine dinucleotide - reduced in the cytosol. Glyceraldehyde-3-phosphate dehydrogenase (EC 1.2.1.12, 1.2.1.59), encoded by k141_63_17.
- 3-Phospho-D-glyceroyl phosphate + H+ + Nicotinamide adenine dinucleotide phosphate - reduced => Glyceraldehyde 3-phosphate + Nicotinamide adenine dinucleotide phosphate + Phosphate in the cytosol. Glyceraldehyde-3-phosphate dehydrogenase (NAD(P)+) (phosphorylating) (EC 1.2.1.13, 1.2.1.59), encoded by k141_63_17.
- 3-Phospho-D-glycerate + ATP <=> 3-Phospho-D-glyceroyl phosphate + ADP in the cytosol. Phosphoglycerate kinase (EC 2.7.2.3), encoded by k141_92_27.
- D-Fructose 1,6-bisphosphate + H2O => D-Fructose 6-phosphate + Phosphate in the cytosol. Fructose-bisphosphatase (EC 3.1.3.11), encoded by k141_33_17 or k141_84_58.
- Beta D glucose 6 phosphate <=> D-Fructose 6-phosphate in the cytosol. Glucose 6 phosphate isomerase (EC 5.3.1.9), encoded by k141_79_31.
- D-Glucose 6-phosphate <=> D-Fructose 6-phosphate in the cytosol. Glucose-6-phosphate isomerase (EC 5.3.1.9), encoded by k141_79_31.
- Alpha-D-glucose 6 phosphate <=> D-Fructose 6-phosphate in the cytosol. Glucose-6-phosphateisomerase,glycosome, encoded by k141_79_31.
- D-Glucose 1-phosphate + H2O => D-Glucose + Phosphate in the cytosol. Glucose-1-phosphatase (EC 3.1.3.10), encoded by k141_33_17 or k141_37_39.
- ATP + D-Glucose => ADP + D-Glucose 6-phosphate + H+ in the cytosol. Hexokinase (D-glucose:ATP) (EC 2.7.1.1, 2.7.1.2), encoded by k141_31_39 or k141_69_127.
- D-Glucose 6-phosphate + H2O => D-Glucose + Phosphate in the cytosol. Glucose-6-phosphate phosphatase (EC 3.1.3.58, 3.1.3.9), encoded by k141_31_39 or k141_37_39.
- Dihydrolipolprotein H2S2X + Nicotinamide adenine dinucleotide => H+ + Lipoylprotein S2X + Nicotinamide adenine dinucleotide - reduced in the cytosol. Glycine-cleavage complex (EC 1.8.1.4), encoded by k141_37_5 or k141_69_65 or (k141_69_65 and k141_79_85).
- ATP + D-Glucose 1-phosphate + H+ => ADPglucose + Diphosphate in the cytosol. Glucose-1-phosphate adenylyltransferase (EC 2.7.7.27), encoded by k141_38_38.
- ATP + Alpha D-glucose => ADP + Alpha-D-glucose 6 phosphate + H+ in the cytosol. Glucokinase/hexokinase (glc-A), encoded by k141_69_127.
- D-Glycerate 2-phosphate <=> 3-Phospho-D-glycerate in the cytosol. Phosphoglycerate mutase (EC 5.4.2.1, 5.4.2.11, 5.4.2.12), encoded by k141_38_19 or k141_69_92.
- Glycogen C6H10O5 => Branching glycogen in the cytosol. 1,4-alpha-glucan branching enzyme (glycogen -> bglycogen) (EC 2.4.1.18), encoded by k141_83_26.
- Branching glycogen => Glycogen C6H10O5 in the cytosol. Glycogen debranching enzyme (bglycogen -> glycogen) (EC 2.4.1.18), encoded by k141_68_18.

Genes: k141_32_1, k141_49_12, k141_69_137, k141_20_5, k141_86_11, k141_33_17, k141_84_58, k141_37_39, k141_79_31, k141_31_39, k141_63_17, k141_37_5, k141_69_65, k141_79_85, k141_83_26, k141_68_18, k141_38_38, k141_69_127, k141_32_17, k141_92_24, k141_92_27, k141_38_19, k141_69_92, k141_83_37, k141_92_26